214851.0 (lanl/friendlyNets): Sulfur metabolism
Organism: Subdoligranulum variabile
3 reactions and 1 gene.
The model file names no subsystems; reactions are grouped by the subsystem or pathway that their identifiers have in BiGG, VMH, KEGG or MetaCyc, so a group may be only a fragment of its pathway.

- 3-phosphoadenylylsulfate + trdrd -> Adenosine 3-5-bisphosphate + H+ + Sulfite + trdox in the cytosol. adenosine 3',5'-bisphosphate,sulfite:oxidized-thioredoxin oxidoreductase (3'-phosphoadenosine-5'-phosphosulfate -forming) (EC 1.8.4.8), encoded by WP_007047856.1.
- O2 + H2O + Sulfite -> H2O2 + Sulfate + H+ in the cytosol. Sulfite:oxygen oxidoreductase (EC 1.8.3.1), no gene assigned.
- 3 H2O + 3 NADP + H2S -> 3 NADPH + 3 H+ + Sulfite in the cytosol. hydrogen-sulfide:NADP+ oxidoreductase (EC 1.8.1.2, 1.8.2.2), no gene assigned.